RECON1 (escher/escher.github.io): EICOSANOID METABOLISM
Organism: Homo sapiens
25 reactions and 24 genes.
The model file names no subsystems; reactions are grouped by the subsystem or pathway that their identifiers have in BiGG, VMH, KEGG or MetaCyc, so a group may be only a fragment of its pathway.

1. Arachidonate 12-lipoxygenase (ALOX12)
   O2 + arachidonic acid -> 12-Hydroperoxyeicosa-5,8,10,14-tetraenoate  (cytosol)
   Genes: ALOX12

2. Arachidonate 12-lipoxygenase R (ALOX12R), EC 1.13.11.-
   O2 + arachidonic acid -> 12R-Hydroperoxyeicosatetraenoate  (cytosol)
   Genes: ALOX12B

3. Arachidonate 15-lipoxygenase (ALOX15), EC 1.13.11.33
   O2 + arachidonic acid -> 15-Hydroperoxyeicosatetraenoic acid  (cytosol)
   Genes: ALOX15B or ALOX15

4. Arachidonate 5-lipoxygenase (ALOX5), EC 1.13.11.34
   O2 + arachidonic acid -> 5-Hydroperoxy-6-trans-8,11,14-cis-eicosatetraenoate  (cytosol)
   Genes: ALOX5

5. Arachidonate 5-lipoxygenase (ALOX52), EC 1.13.11.34
   5-Hydroperoxy-6-trans-8,11,14-cis-eicosatetraenoate -> H2O + Leukotriene A4  (cytosol)
   Genes: ALOX5

6. Leukotriene A-4 hydrolase (LTA4H), EC 3.3.2.6
   H2O + Leukotriene A4 -> Leukotriene B4  (cytosol)
   Genes: LTA4H

7. Carbonyl reductase [NADPH] 1 (CBR1), EC 1.1.1.197
   NADPH + h(c) + (13E)-11alpha-Hydroxy-9,15-dioxoprost-13-enoate -> Prostaglandin E1 + NADP+  (cytosol)
   Genes: CBR1

8. Carbonyl reductase [NADPH] 1 (CBR2), EC 1.1.1.189
   NADPH + h(c) + Prostaglandin E2 -> NADP+ + Prostaglandin F2alpha  (cytosol)
   Genes: CBR1

9. Leukotriene C4 carboxypeptidase (LTC4CP)
   H2O + Leukotriene C4 <-> leukotriene F4 + Glycine  (cytosol)

10. Leukotriene D4 dipeptidase (LTD4DP), EC 3.4.14.6
   H2O + Leukotriene D4 <-> leukotriene E4 + Glycine  (cytosol)

11. Gamma-glutamyltransferase (GGT6), EC 2.3.2.-
   leukotriene E4 + L-Glutamate <-> leukotriene F4 + H2O  (cytosol)

12. Leukotriene C4 synthase (LTC4Sr), EC 4.4.1.20
   Leukotriene A4 + Reduced glutathione -> Leukotriene C4  (endoplasmic reticulum)
   Genes: MGST3 or MGST2 or LTC4S or LTC4S

13. Gamma-glutamyltransferase 5 (GGT5r), EC 3.4.19.14
   H2O + Leukotriene C4 <-> L-Glutamate + Leukotriene D4  (endoplasmic reticulum)
   Genes: GGT5

14. cytochrome P450 4B1 (P4504B1r)
   H+ + arachidonic acid + O2 + NADPH -> NADP+ + H2O + 12 hydroxy arachidonic acid  (endoplasmic reticulum)
   Genes: CYP2F1

15. cytochrome p450 4F12/4F2 (P4504F121r)
   H+ + arachidonic acid + O2 + NADPH -> NADP+ + H2O + w-hydroxyl arachidonic acid  (endoplasmic reticulum)
   Genes: CYP4F12

16. cytochrome p450 4F12/4F2 (P4504F122r)
   H+ + O2 + Leukotriene B4 + NADPH -> H2O + NADP+ + w-hydroxyl leukotriene B4  (endoplasmic reticulum)
   Genes: CYP4F3 or CYP4F12 or CYP4F2

17. cytochrome p450 leukotriene B4 (P450LTB4r)
   1.5 O2 + w-hydroxyl leukotriene B4 + NADPH -> w-carboxy leukotriene B4 + 2 H2O + NADP+  (endoplasmic reticulum)

18. cytochrome p450 4F8 (P4504F81r)
   H+ + arachidonic acid + O2 + NADPH -> NADP+ + H2O + 18 hydroxy arachidonic acid  (endoplasmic reticulum)
   Genes: CYP4F8

19. Prostaglandin G/H synthase (PGS)
   2 O2 + NADPH + h(c) + arachidonic acid -> H2O + NADP+ + Prostaglandin H2  (cytosol)
   Genes: PTGS2 or PTGS1

20. Prostaglandin-H2 D-isomerase [Precursor] (PGDI), EC 5.3.99.2
   Prostaglandin H2 <-> Prostaglandin D2  (cytosol)
   Genes: PTGDS or HPGDS

21. Prostaglandin G/H synthase (PGSr)
   H+ + arachidonic acid + 2 O2 + NADPH -> NADP+ + H2O + Prostaglandin H2  (endoplasmic reticulum)
   Genes: PTGS2 or PTGS1

22. Prostaglandin-H2 D-isomerase [Precursor] (PGDIr), EC 5.3.99.2
   Prostaglandin H2 <-> Prostaglandin D2  (endoplasmic reticulum)
   Genes: PTGDS or HPGDS

23. Prostaglandin E synthase (PGESr), EC 5.3.99.3
   Prostaglandin H2 <-> Prostaglandin E2  (endoplasmic reticulum)
   Genes: PTGES or PTGES or PTGES2 or PTGES2 or PTGES2 or PTGES2

24. Prostaglandin I2 synthase (PGISr), EC 5.3.99.4
   Prostaglandin H2 <-> Prostaglandin I2  (endoplasmic reticulum)
   Genes: PTGIS

25. Thromboxane-A synthase (TXASr), EC 5.3.99.5
   Prostaglandin H2 -> Thromboxane A2  (endoplasmic reticulum)
   Genes: TBXAS1